m9-EX_glcn_e:7.44Context_Model (extrevaro/e-merlin): Transport
Organism: Pseudomonas putida KT2440
6 reactions and 14 genes.
The model file names no subsystems; reactions are grouped by the subsystem or pathway that their identifiers have in BiGG, VMH, KEGG or MetaCyc, so a group may be only a fragment of its pathway.

1. Phosphate transport via ABC system, EC 3.6.3.27
   ATP C10H12N5O13P3 [cytosol] + H2O [cytosol] + Phosphate [extracellular space] => ADP C10H12N5O10P2 [cytosol] + H+ [cytosol] + 2 Phosphate [cytosol]
   Genes: PP_2659 or PP_5326

2. Putrescine transport via ABC system, EC 3.6.3.31
   ATP C10H12N5O13P3 [cytosol] + H2O [cytosol] + Putrescine [extracellular space] => ADP C10H12N5O10P2 [cytosol] + H+ [cytosol] + Phosphate [cytosol] + Putrescine [cytosol]
   Genes: PP_0411 or PP_1484 or PP_1722 or PP_3817 or PP_5179

3. Heme transport via ABC system, EC 3.6.3.41
   ATP C10H12N5O13P3 [cytosol] + H2O [cytosol] + Protoheme C34H30FeN4O4 [extracellular space] => ADP C10H12N5O10P2 [cytosol] + H+ [cytosol] + Phosphate [cytosol] + Protoheme C34H30FeN4O4 [cytosol]
   Genes: PP_4327

4. Molybdate transport via ABC system, EC 3.6.3.29
   ATP C10H12N5O13P3 [cytosol] + H2O [cytosol] + Molybdate [extracellular space] => ADP C10H12N5O10P2 [cytosol] + H+ [cytosol] + Molybdate [cytosol] + Phosphate [cytosol]
   Genes: PP_3830

5. Sulfate transport via ABC system, EC 3.6.3.25
   ATP C10H12N5O13P3 [cytosol] + H2O [cytosol] + Sulfate [extracellular space] => ADP C10H12N5O10P2 [cytosol] + H+ [cytosol] + Phosphate [cytosol] + Sulfate [cytosol]
   Genes: PP_5137 or PP_5168

6. DsbA protein reoxidation reaction (aerobic)
   Periplasmic protein disulfide isomerase I (reduced) [periplasm] + Ubiquinone-8 [cytosol] => Periplasmic protein disulfide isomerase I (oxidized) [periplasm] + Ubiquinol-8 [cytosol]
   Genes: (PP_0127 and PP_0190) or (PP_0127 and PP_0809)